Methylglyoxal Metabolism in Plasmodium vivax
Subsystem of Plasmodium vivax Sal-1_GCF_000002415.2.faa (wupeng1998/PEAR), a genome-scale metabolic model of Plasmodium vivax. It holds 4 reactions and 5 genes.
The model file names no subsystems; reactions are grouped by the subsystem or pathway that their identifiers have in BiGG, VMH, KEGG or MetaCyc, so a group may be only a fragment of its pathway.

- Dihydroxyacetone phosphate -> Methylglyoxal + Phosphate in the cytosol. Methylglyoxal synthase (EC 4.2.3.3), spontaneous (no gene).
- H+ + Methylglyoxal + NADH -> D-Lactaldehyde + NAD+ in the cytosol. D-Lactaldehyde:NAD+ 1-oxidoreductase (EC 1.1.1.78, 1.1.1.79), encoded by XP_001616428.1 or XP_001616862.1.
- Reduced glutathione + Methylglyoxal -> (R)-S-Lactoylglutathione in the cytosol. Lactoylglutathione lyase (EC 4.4.1.5), encoded by XP_001615257.1.
- H2O + (R)-S-Lactoylglutathione -> Reduced glutathione + H+ + D-Lactate in the cytosol. Hydroxyacylglutathione hydrolase (EC 3.1.2.6), encoded by XP_001616530.1 or XP_024586980.1.